One subsystem of SRR9206143.asm1 (Gibbons-Lab/2021_microbiome_course_data), a genome-scale metabolic model of an organism or community that the file does not name: 95 reactions and 3 genes.
The model file names no subsystems; reactions are grouped by the subsystem or pathway that their identifiers have in BiGG, VMH, KEGG or MetaCyc, so a group may be only a fragment of its pathway.

reaction | equation | compartment | EC | gene rule | PMID
3 Hydroxyacyl ACPCoA Transacylase | (R)-3-Hydroxyoctanoyl-[acyl-carrier protein] + CoA <=> Acyl carrier protein + (R)-Hydroxyoctanoyl-CoA | cytosol | - | - | -
3 hydroxyacyl Coa dehydratase   3R  3 hydroxyoctanoyl CoA | (R)-Hydroxyoctanoyl-CoA <=> H2O + Trans-Oct-2-enoyl-CoA | cytosol | - | k141_19_28 | -
R hydroxy acyl CoA thioesterase  C80 | (R)-Hydroxyoctanoyl-CoA + H2O => 3 hydroxyoctanoic acid + CoA + H+ | cytosol | - | - | -
R 3 Hydroxyacid Acyl CoA Synthetase  C80 | 3 hydroxyoctanoic acid + ATP + CoA => (R)-Hydroxyoctanoyl-CoA + AMP + Diphosphate | cytosol | - | k141_53_6 | -
3R  3 Hydroxyacyl CoANADP oxidoreductase | 3-Oxooctanoyl-CoA + H+ + NADPH <=> (R)-Hydroxyoctanoyl-CoA + NADP+ | cytosol | 1.1.1.36 | k141_31_90 | -
R 3 Hydroxyacid Acyl CoA Synthetase  C40 | ATP + (R)-3-Hydroxybutanoate + CoA => (R)-3-Hydroxybutyryl-CoA + AMP + Diphosphate | cytosol | - | k141_53_6 | -
3R  3 Hydroxyacyl CoANADP oxidoreductase | 3-Oxodecanoyl-CoA + H+ + NADPH <=> (R)-Hydroxydecanoyl-CoA + NADP+ | cytosol | 1.1.1.36 | k141_31_90 | -
3 hydroxyacyl Coa dehydratase   3R  3 hydroxydecanoyl CoA | (R)-Hydroxydecanoyl-CoA <=> Trans-Dec-2-enoyl-CoA + H2O | cytosol | - | k141_19_28 | -
R hydroxy acyl CoA thioesterase  C100 | (R)-Hydroxydecanoyl-CoA + H2O => 3 hydroxydecanoic acid + CoA + H+ | cytosol | - | - | -
R 3 Hydroxyacid Acyl CoA Synthetase  C100 | 3 hydroxydecanoic acid + ATP + CoA => (R)-Hydroxydecanoyl-CoA + AMP + Diphosphate | cytosol | - | k141_53_6 | -
3R  3 Hydroxyacyl CoANADP oxidoreductase | 3 oxo 4Z decenoyl CoA + H+ + NADPH <=> 3 Hydroxy 4Z decenoyl CoA + NADP+ | cytosol | - | k141_31_90 | -
3 hydroxyacyl Coa dehydratase   R  3 hydroxy  4Z  decenyl CoA | 3 Hydroxy 4Z decenoyl CoA <=> 2 trans 4 cis decadienoyl CoA + H2O | cytosol | - | k141_19_28 | -
R hydroxy phenyl acyl CoA thioesterase  C101 | 3 Hydroxy 4Z decenoyl CoA + H2O => 3 Hydroxy 4Z decenic acid + CoA + H+ | cytosol | - | - | -
R 3 Hydroxyacid Acyl CoA Synthetase  C101 | 3 Hydroxy 4Z decenic acid + ATP + CoA => 3 Hydroxy 4Z decenoyl CoA + AMP + Diphosphate | cytosol | - | k141_53_6 | -
R  Hydroxyacyl CoANADP oxidoreductase | 3-Oxododecanoyl-CoA + H+ + NADPH <=> (R)-3-Hydroxydodecanoyl-CoA + NADP+ | cytosol | - | k141_31_90 | -
3 hydroxyacyl Coa dehydratase   3R  3 hydroxydodecanoyl CoA | (R)-3-Hydroxydodecanoyl-CoA <=> Trans-Dodec-2-enoyl-CoA + H2O | cytosol | - | k141_19_28 | -
R hydroxy acyl CoA thioesterase  C120 | (R)-3-Hydroxydodecanoyl-CoA + H2O => 3 Hydroxydodecanoic acid + CoA + H+ | cytosol | - | - | -
R 3 Hydroxyacid Acyl CoA Synthetase  C120 | 3 Hydroxydodecanoic acid + ATP + CoA => (R)-3-Hydroxydodecanoyl-CoA + AMP + Diphosphate | cytosol | - | k141_53_6 | -
R  Hydroxyacyl CoANADP oxidoreductase | 3 oxo 5Z dodedecenyl CoA + H+ + NADPH <=> (R)-Hydroxydodecanoyl-5-en-CoA + NADP+ | cytosol | - | k141_31_90 | -
3 hydroxyacyl Coa dehydratase   3R  3 hydroxy  5Z  dodedecenyl CoA | (R)-Hydroxydodecanoyl-5-en-CoA <=> Trans cis dodedeca 2 5 dienoyl CoA + H2O | cytosol | - | k141_19_28 | -
R hydroxy acyl CoA thioesterase  C121 | (R)-Hydroxydodecanoyl-5-en-CoA + H2O => 3 Hydroxydodecanoic 5 en acid + CoA + H+ | cytosol | - | - | -
R 3 Hydroxyacid Acyl CoA Synthetase  C121 | 3 Hydroxydodecanoic 5 en acid + ATP + CoA => (R)-Hydroxydodecanoyl-5-en-CoA + AMP + Diphosphate | cytosol | - | k141_53_6 | -
R  Hydroxyacyl CoANADP oxidoreductase | 3 oxo 6Z dodedecenyl CoA + H+ + NADPH <=> 3 hydroxy 6Z dodedecenyl CoA + NADP+ | cytosol | - | k141_31_90 | -
3 hydroxyacyl Coa dehydratase   R  3 hydroxy  6Z  dodedecenyl CoA | 3 hydroxy 6Z dodedecenyl CoA <=> Trans cis dodedec 2 6 dienoyl CoA + H2O | cytosol | - | k141_19_28 | -
R hydroxy acyl CoA thioesterase  C121d6 | 3 hydroxy 6Z dodedecenyl CoA + H2O => 3 Hydroxydodecanoic 6 en acid + CoA + H+ | cytosol | - | - | -
R 3 Hydroxyacid Acyl CoA Synthetase  C121d6 | 3 Hydroxydodecanoic 6 en acid + ATP + CoA => 3 hydroxy 6Z dodedecenyl CoA + AMP + Diphosphate | cytosol | - | k141_53_6 | -
3R  3 Hydroxyacyl CoANADP oxidoreductase | 3-Oxotetradecanoyl-CoA + H+ + NADPH <=> (R)-3-hydroxytetradecanoyl-coa + NADP+ | cytosol | 1.1.1.36 | k141_31_90 | -
3 hydroxyacyl Coa dehydratase   3R  3 hydroxytetradecanoyl CoA | (R)-3-hydroxytetradecanoyl-coa <=> H2O + Trans-Tetradec-2-enoyl-CoA | cytosol | - | k141_19_28 | -
R hydroxy acyl CoA thioesterase  C140 | (R)-3-hydroxytetradecanoyl-coa + H2O => 3 Hydroxytetradecanoic acid + CoA + H+ | cytosol | - | - | -
R 3 Hydroxyacid Acyl CoA Synthetase  C140 | 3 Hydroxytetradecanoic acid + ATP + CoA => (R)-3-hydroxytetradecanoyl-coa + AMP + Diphosphate | cytosol | - | k141_53_6 | -
R  Hydroxyacyl CoANADP oxidoreductase | 3 oxo 5Z tetradecenyl CoA + H+ + NADPH <=> 3 hydroxy 5Z tetradecenyl CoA + NADP+ | cytosol | - | k141_31_90 | -
3 hydroxyacyl Coa dehydratase   3R  3 hydroxy  5Z  tetradecenyl CoA | 3 hydroxy 5Z tetradecenyl CoA <=> H2O + Trans cis tetradeca 2 5 dienoyl CoA | cytosol | - | k141_19_28 | -
R hydroxy acyl CoA thioesterase  C141 | 3 hydroxy 5Z tetradecenyl CoA + H2O => 3 hydroxy 5Z tetradecenic acid + CoA + H+ | cytosol | - | - | -
R 3 Hydroxyacid Acyl CoA Synthetase  C141 | 3 hydroxy 5Z tetradecenic acid + ATP + CoA => 3 hydroxy 5Z tetradecenyl CoA + AMP + Diphosphate | cytosol | - | k141_53_6 | -
R  Hydroxyacyl CoANADP oxidoreductase | 3 oxo 7Z tetradecenyl CoA + H+ + NADPH <=> (R)-3-hydroxy-cis-myristol-7-eoyl-CoA + NADP+ | cytosol | - | k141_31_90 | -
3 hydroxyacyl Coa dehydratase   3R  3 hydroxy  7Z  tetradecenyl CoA | (R)-3-hydroxy-cis-myristol-7-eoyl-CoA <=> H2O + Trans cis tetradeca 2 7 dienoyl CoA | cytosol | - | k141_19_28 | -
R hydroxy acyl CoA thioesterase  C141 | (R)-3-hydroxy-cis-myristol-7-eoyl-CoA + H2O => 3 hydroxy cis myristol 7 en + CoA + H+ | cytosol | - | - | -
R 3 Hydroxyacid Acyl CoA Synthetase  C141 | 3 hydroxy cis myristol 7 en + ATP + CoA => (R)-3-hydroxy-cis-myristol-7-eoyl-CoA + AMP + Diphosphate | cytosol | - | k141_53_6 | -
R  Hydroxyacyl CoANADP oxidoreductase | 3 oxo 5Z 8Z tetradec dienyl CoA + H+ + NADPH <=> 3 hydroxy 5Z 8Z tetradecedienyl CoA + NADP+ | cytosol | - | k141_31_90 | -
3 hydroxyacyl Coa dehydratase   3R  3 hydroxy 5Z 8Z  tetradecedienyl CoA | 3 hydroxy 5Z 8Z tetradecedienyl CoA <=> H2O + Trans cis cis tetradec 2 5 8 trienoyl CoA | cytosol | - | k141_19_28 | -
R hydroxy acyl CoA thioesterase  C142 | 3 hydroxy 5Z 8Z tetradecedienyl CoA + H2O => 3 hydroxy 5Z 8Z tetradecedienic acid + CoA + H+ | cytosol | - | - | -
R 3 Hydroxyacid Acyl CoA Synthetase  C142 | 3 hydroxy 5Z 8Z tetradecedienic acid + ATP + CoA => 3 hydroxy 5Z 8Z tetradecedienyl CoA + AMP + Diphosphate | cytosol | - | k141_53_6 | -
3R  3 Hydroxyacyl CoANADP oxidoreductase | 3-Oxohexanoyl-CoA + H+ + NADPH <=> (R)-Hydroxyhexanoyl-CoA + NADP+ | cytosol | 1.1.1.36 | k141_31_90 | -
3 hydroxyacyl Coa dehydratase   3R  3 hydroxyhexanoyl CoA | (R)-Hydroxyhexanoyl-CoA <=> H2O + Trans-Hex-2-enoyl-CoA | cytosol | - | k141_19_28 | -
R hydroxy acyl CoA thioesterase  C60 | (R)-Hydroxyhexanoyl-CoA + H2O => 3 hydroxyhexanoic acid + CoA + H+ | cytosol | - | - | -
R 3 Hydroxyacid Acyl CoA Synthetase  C60 | 3 hydroxyhexanoic acid + ATP + CoA => (R)-Hydroxyhexanoyl-CoA + AMP + Diphosphate | cytosol | - | k141_53_6 | -
3R  3 Hydroxyacyl CoANADP oxidoreductase | 3 oxoheptanoyl CoA + H+ + NADPH <=> 3 Hydroxyheptanoyl CoA + NADP+ | cytosol | - | k141_31_90 | -
3 hydroxyacyl Coa dehydratase   3R  3 hydroxyheptanoyl CoA | 3 Hydroxyheptanoyl CoA <=> H2O + Hep 2 enoyl CoA | cytosol | - | k141_19_28 | -
R hydroxy acyl CoA thioesterase  C70 | 3 Hydroxyheptanoyl CoA + H2O => 3 hydroxyheptanoic acid + CoA + H+ | cytosol | - | - | -
R 3 Hydroxyacid Acyl CoA Synthetase  C70 | 3 hydroxyheptanoic acid + ATP + CoA => 3 Hydroxyheptanoyl CoA + AMP + Diphosphate | cytosol | - | k141_53_6 | -
3R  3 Hydroxyacyl CoANADP oxidoreductase | 3 Oxononanoyl CoA + H+ + NADPH <=> 3 Hydroxynonanoyl CoA + NADP+ | cytosol | - | k141_31_90 | -
3 hydroxyacyl Coa dehydratase   3R  3 hydroxynonanoyl CoA | 3 Hydroxynonanoyl CoA <=> H2O + Nona 2 enoyl CoA | cytosol | - | k141_19_28 | -
R hydroxy acyl CoA thioesterase  C90 | 3 Hydroxynonanoyl CoA + H2O => 3 hydroxynonanoic acid + CoA + H+ | cytosol | - | - | -
R 3 Hydroxyacid Acyl CoA Synthetase  C90 | 3 hydroxynonanoic acid + ATP + CoA => 3 Hydroxynonanoyl CoA + AMP + Diphosphate | cytosol | - | k141_53_6 | -
R  Hydroxyacyl CoANADP oxidoreductase | 3 Oxophenyldecanoyl CoA + H+ + NADPH <=> 3 Hydroxyphenyldecanoyl CoA + NADP+ | cytosol | - | k141_31_90 | -
3 hydroxyacyl Coa dehydratase   3R  3 hydroxyphenyldecanoyl CoA | 3 Hydroxyphenyldecanoyl CoA <=> H2O + Phenyl deca 2 enoyl CoA | cytosol | - | k141_19_28 | -
R hydroxy phenyl acyl CoA thioesterase  Phenyl C100 | 3 Hydroxyphenyldecanoyl CoA + H2O => 3 Hydroxy 10 phenyldecanoic acid + CoA + H+ | cytosol | - | - | -
R 3 Hydroxyacid Acyl CoA Synthetase  Phenyl C100 | 3 Hydroxy 10 phenyldecanoic acid + ATP + CoA => 3 Hydroxyphenyldecanoyl CoA + AMP + Diphosphate | cytosol | - | k141_53_6 | -
R  Hydroxyacyl CoANADP oxidoreductase | 3 Oxophenylbutanoyl CoA + H+ + NADPH <=> 3 Hydroxyphenylbutanoyl CoA + NADP+ | cytosol | - | k141_31_90 | -
3 hydroxyacyl Coa dehydratase   3R  3 hydroxyphenylbutanoyl CoA | 3 Hydroxyphenylbutanoyl CoA <=> H2O + 4 Phenyl but 2 enoyl CoA | cytosol | - | k141_19_28 | -
R hydroxy phenyl acyl CoA thioesterase  Phenyl C40 | 3 Hydroxyphenylbutanoyl CoA + H2O => 3 Hydroxyphenylbutanoic acid + CoA + H+ | cytosol | - | - | -
R 3 Hydroxyacid Acyl CoA Synthetase  Phenyl C40 | 3 Hydroxyphenylbutanoic acid + ATP + CoA => 3 Hydroxyphenylbutanoyl CoA + AMP + Diphosphate | cytosol | - | k141_53_6 | -
R  Hydroxyacyl CoANADP oxidoreductase | 3 Oxophenylpentanoyl CoA + H+ + NADPH <=> 3 Hydroxyphenylpentanoyl CoA + NADP+ | cytosol | - | k141_31_90 | -
3 hydroxyacyl Coa dehydratase   3R  3 hydroxyphenylpentanoyl CoA | 3 Hydroxyphenylpentanoyl CoA <=> H2O + Phenyl pent 2 enoyl CoA | cytosol | - | k141_19_28 | -
R hydroxy phenyl acyl CoA thioesterase  Phenyl C50 | 3 Hydroxyphenylpentanoyl CoA + H2O => 3 Hydroxy 5 phenylpentanoic acic + CoA + H+ | cytosol | - | - | -
R 3 Hydroxyacid Acyl CoA Synthetase  Phenyl C50 | 3 Hydroxy 5 phenylpentanoic acic + ATP + CoA => 3 Hydroxyphenylpentanoyl CoA + AMP + Diphosphate | cytosol | - | k141_53_6 | -
R  Hydroxyacyl CoANADP oxidoreductase | 3 Oxophenylhexanoyl CoA + H+ + NADPH <=> 3 Hydroxyphenylhexanoyl CoA + NADP+ | cytosol | - | k141_31_90 | -
3 hydroxyacyl Coa dehydratase   3R  3 hydroxyphenylhexanoyl CoA | 3 Hydroxyphenylhexanoyl CoA <=> H2O + Phenyl hexa 2 enoyl CoA | cytosol | - | k141_19_28 | -
R hydroxy phenyl acyl CoA thioesterase  Phenyl C60 | 3 Hydroxyphenylhexanoyl CoA + H2O => 3 Hydroxy 6 phenylhexanoic acid + CoA + H+ | cytosol | - | - | -
R 3 Hydroxyacid Acyl CoA Synthetase  Phenyl C60 | 3 Hydroxy 6 phenylhexanoic acid + ATP + CoA => 3 Hydroxyphenylhexanoyl CoA + AMP + Diphosphate | cytosol | - | k141_53_6 | -
R  Hydroxyacyl CoANADP oxidoreductase | 3 Oxophenylheptanoyl CoA + H+ + NADPH <=> 3 Hydroxyphenylheptanoyl CoA + NADP+ | cytosol | - | k141_31_90 | -
3 hydroxyacyl Coa dehydratase   3R  3 hydroxyphenylheptanoyl CoA | 3 Hydroxyphenylheptanoyl CoA <=> H2O + Phenyl hepta 2 enoyl CoA | cytosol | - | k141_19_28 | -
R hydroxy phenyl acyl CoA thioesterase  Phenyl C70 | 3 Hydroxyphenylheptanoyl CoA + H2O => 3 Hydroxy 7 phenylheptanoic acid + CoA + H+ | cytosol | - | - | -
R 3 Hydroxyacid Acyl CoA Synthetase  Phenyl C70 | 3 Hydroxy 7 phenylheptanoic acid + ATP + CoA => 3 Hydroxyphenylheptanoyl CoA + AMP + Diphosphate | cytosol | - | k141_53_6 | -
R  Hydroxyacyl CoANADP oxidoreductase | 3 Oxophenyloctanoyl CoA + H+ + NADPH <=> 3 Hydroxyphenyloctanoyl CoA + NADP+ | cytosol | - | k141_31_90 | -
3 hydroxyacyl Coa dehydratase   3R  3 hydroxyphenyloctanoyl CoA | 3 Hydroxyphenyloctanoyl CoA <=> H2O + Phenyl octa 2 enoyl CoA | cytosol | - | k141_19_28 | -
R hydroxy phenyl acyl CoA thioesterase  Phenyl C80 | 3 Hydroxyphenyloctanoyl CoA + H2O => 3 Hydroxy 8 phenyloctanoic acid + CoA + H+ | cytosol | - | - | -
R 3 Hydroxyacid Acyl CoA Synthetase  Phenyl C80 | 3 Hydroxy 8 phenyloctanoic acid + ATP + CoA => 3 Hydroxyphenyloctanoyl CoA + AMP + Diphosphate | cytosol | - | k141_53_6 | -
R  Hydroxyacyl CoANADP oxidoreductase | 3 Oxophenylnonanoyl CoA + H+ + NADPH <=> 3 Hydroxyphenylnonanoyl CoA + NADP+ | cytosol | - | k141_31_90 | -
3 hydroxyacyl Coa dehydratase   3R  3 hydroxyphenylnonanoyl CoA | 3 Hydroxyphenylnonanoyl CoA <=> H2O + Phenyl nona 2 enoyl CoA | cytosol | - | k141_19_28 | -
R hydroxy phenyl acyl CoA thioesterase  Phenyl C90 | 3 Hydroxyphenylnonanoyl CoA + H2O => 3 Hydroxy 9 phenylnonanoic acid + CoA + H+ | cytosol | - | - | -
R 3 Hydroxyacid Acyl CoA Synthetase  Phenyl C90 | 3 Hydroxy 9 phenylnonanoic acid + ATP + CoA => 3 Hydroxyphenylnonanoyl CoA + AMP + Diphosphate | cytosol | - | k141_53_6 | -
R  Hydroxyacyl CoANADP oxidoreductase | 3 Oxo 6 acetylthiohexanoyl CoA + H+ + NADPH <=> 3 Hydroxy 6 acetylthiohexanoyl CoA + NADP+ | cytosol | - | k141_31_90 | -
3 hydroxyacyl Coa dehydratase   3R  3 hydroxy 6 acetylthiohexanoyl CoA | 3 Hydroxy 6 acetylthiohexanoyl CoA <=> 6 acetylthiohex 2 enoyl CoA + H2O | cytosol | - | k141_19_28 | -
R hydroxy acetylthio acyl CoA thioesterase  Acetylthio C60 | 3 Hydroxy 6 acetylthiohexanoyl CoA + H2O => 3 Hydroxy 6acetylthiohexanoic acid + CoA + H+ | cytosol | - | - | -
R 3 Hydroxyacid Acyl CoA Synthetase  Acetylthio C60 | 3 Hydroxy 6acetylthiohexanoic acid + ATP + CoA => 3 Hydroxy 6 acetylthiohexanoyl CoA + AMP + Diphosphate | cytosol | - | k141_53_6 | -
R 3 Hydroxyacid Acyl CoA Synthetase  C160 | 3 Hydroxyhexadecanoic acid + ATP + CoA => 3 Hydroxyhexadecanoyl CoA + AMP + Diphosphate | cytosol | - | k141_53_6 | -
3 hydroxyacyl Coa dehydratase   3R  3 hydroxyhexadecanoyl CoA | 3 Hydroxyhexadecanoyl CoA <=> H2O + Trans-Hexadec-2-enoyl-CoA | cytosol | - | k141_19_28 | -
R hydroxy acyl CoA thioesterase  C160 | 3 Hydroxyhexadecanoyl CoA + H2O => 3 Hydroxyhexadecanoic acid + CoA + H+ | cytosol | - | - | -
R 3 Hydroxyacid Acyl CoA Synthetase  C50 | 3 Hydroxypentanoic acid + ATP + CoA => 3 Hydroxpypentoyl CoA + AMP + Diphosphate | cytosol | - | k141_53_6 | -
3 hydroxyacyl Coa dehydratase   3R  3 hydroxypentanoyl CoA | 3 Hydroxpypentoyl CoA <=> H2O + Pent-2-enoyl-CoA | cytosol | - | k141_19_28 | -
R hydroxy acyl CoA thioesterase  C50 | 3 Hydroxpypentoyl CoA + H2O => 3 Hydroxypentanoic acid + CoA + H+ | cytosol | - | - | -
R 3 Hydroxyacid Acyl CoA Synthetase  Acetylthio C40 | 3 Hydroxy 4 acetylthiobutanoic acid + ATP + CoA => 3 Hydroxy 4 acetylthiobutanyl CoA + AMP + Diphosphate | cytosol | - | k141_53_6 | -
3 hydroxyacyl Coa dehydratase   3R  3 hydroxy 4 acetylthiobutanoyl CoA | 3 Hydroxy 4 acetylthiobutanyl CoA <=> 4 acetylthiobut 2 enoyl CoA + H2O | cytosol | - | k141_19_28 | -
R hydroxy acetylthio acyl CoA thioesterase  Acetylthio C40 | 3 Hydroxy 4 acetylthiobutanyl CoA + H2O => 3 Hydroxy 4 acetylthiobutanoic acid + CoA + H+ | cytosol | - | - | -

Genes: k141_53_6, k141_19_28, k141_31_90

Subsystem: PHAs Metabolism